176279.9 (emmamglass/PATHGENN): Methane metabolism
Organism: Staphylococcus epidermidis RP62A
9 reactions and 11 genes.
The model file names no subsystems; reactions are grouped by the subsystem or pathway that their identifiers have in BiGG, VMH, KEGG or MetaCyc, so a group may be only a fragment of its pathway.
The model names genes by KEGG entries, such as gah:GAH_01669. These are probably homologs, not this organism's own genes.

- Methanamine + L-Glutamate ⇌ N-Methyl-L-glutamate + NH3 in the cytosol. Methylamine:L-glutamate N-methyltransferase (EC 2.1.1.21), encoded by gah:GAH_01669.
- 7,8-didemethyl-8-hydroxy-5-deazariboflavin + lactyl-(2)-diphospho-(5')-guanosine → 10-[(2S,3S,4R)-5-{[(1S)-1-carboxylatoethyl phosphonato]oxy}-2,3,4-trihydroxypentyl]-8-hydroxy- 2,4-dioxo-2H,3H,4H,10H-pyrimido[4,5-b]quinolin-3-ide + H+ + GMP in the cytosol. (2S)-Lactyl-2-Diphospho-5'-Guanosine:7,8-Didemethyl-8-Hydroxy-5-Deazariboflavin Lactylphosphotransferase (EC 2.7.8.28), encoded by mfv:Mfer_0319.
- D-arabino-6-Phospho-hex-3-ulose ⇌ D-fructose-6-phosphate in the cytosol. D-Arabino-Hex-3-Ulose-6-Phosphate Isomerase (EC 5.3.1.27), encoded by ser:SERP0217.
- ATP + D-fructose-6-phosphate ⇌ D-fructose-1,6-bisphosphate + ADP + H+ in the cytosol. Phosphofructokinase (EC 2.7.1.11), encoded by ser:SERP1262.
- H2O + D-fructose-1,6-bisphosphate ⇌ Phosphate + D-fructose-6-phosphate in the cytosol. Fructose-1,6-Bisphosphatase, Putative / D-Fructose-1,6-Bisphosphate 1-Phosphohydrolase, Putative / Fbpase, Putative (EC 3.1.3.11), encoded by ser:SERP2076.
- Glycerone-phosphate + Glyceraldehyde3-phosphate ⇌ D-fructose-1,6-bisphosphate in the cytosol. Fructose-Bisphosphate Aldolase, Putative (EC 4.1.2.13), encoded by ser:SERP2166 or ser:SERP1732.
- S-(Hydroxymethyl)glutathione + NAD ⇌ S-Formylglutathione + NADH + H+ in the cytosol. RXN-2962 (EC 1.-.-.-, 1.1.1.284), encoded by ssp:SSP1623.
- H2O + S-Formylglutathione ⇌ GSH + Formate + H+ in the cytosol. S-FORMYLGLUTATHIONE-HYDROLASE-RXN (EC 3.1.2.12), encoded by btra:F544_2000 or asan:AWM72_03025.
- H4MPT + L-Serine ⇌ 5,10-Methylenetetrahydromethanopterin + H2O + Glycine in the cytosol. 5,10-methylenetetrahydromethanopterin:glycine hydroxymethyltransferase (EC 2.1.2.-, 2.1.2.1), encoded by ser:SERP1719.